blankName (saracardoso/Metabolic_Models): Peptide metabolism (part 1 of 2)
Organism: Homo sapiens
242 reactions.

1. Metabolism (Formation/Degradation) of AlaArgCys (MAR10981)
   2 H2O + Alanyl-Arginyl-Cysteine → alanine + arginine + cysteine  (cytosol) Closed in the default model.

2. Metabolism (Formation/Degradation) of ArgAlaAla (MAR10987)
   arginine + D-alanyl-D-alanine → H2O + Arginyl-Alanyl-Alanine  (cytosol) Closed in the default model.

3. Metabolism (Formation/Degradation) of ArgGlyGly (MAR10997)
   arginine + Glycyl-Glycine → H2O + Arginyl-Glycyl-Glycine  (cytosol) Closed in the default model.

4. Metabolism (Formation/Degradation) of AlaArgGly (MAR10982)
   2 H2O + Alanyl-Arginyl-Glycine → alanine + arginine + glycine  (cytosol) Closed in the default model.

5. Metabolism (Formation/Degradation) of AlaAsnLeu (MAR10983)
   2 H2O + Alanyl-Asparaginyl-Leucine → alanine + asparagine + leucine  (cytosol) Closed in the default model.

6. Metabolism (Formation/Degradation) of AlaGlyLys (MAR10984)
   2 H2O + Alanyl-Glycyl-Lysine → alanine + glycine + lysine  (cytosol) Closed in the default model.

7. Metabolism (Formation/Degradation) of AspLysGlu (MAR11023)
   2 H2O + Aspartyl-Lysyl-Glutamate ⇌ aspartate + glutamate + lysine  (cytosol)

8. Metabolism (Formation/Degradation) of LysGluGlu (MAR11102)
   2 H2O + Lysyl-Glutamyl-Glutamate ⇌ 2 glutamate + lysine  (cytosol)

9. Metabolism (Formation/Degradation) of LysLysLys (MAR11103)
   2 H2O + Lysyl-Lysyl-Lysine ⇌ 3 lysine  (cytosol)

10. Metabolism (Formation/Degradation) of AlaHisAla (MAR10985)
   2 H2O + Alanyl-Histidyl-Alanine → 2 alanine + histidine  (cytosol) Closed in the default model.

11. Metabolism (Formation/Degradation) of ProHistyr (MAR11142)
   2 H2O + Prolyl-Histidyl-Tyrosine ⇌ H+ + histidine + proline + tyrosine  (cytosol)

12. Metabolism (Formation/Degradation) of AlaLysThr (MAR10986)
   2 H2O + Alanyl-Lysine-Threonine → alanine + lysine + threonine  (cytosol) Closed in the default model.

13. Metabolism (Formation/Degradation) of ArgAlaPhe (MAR10988)
   2 H2O + Arginyl-Alanine-Phenylalanine → alanine + arginine + phenylalanine  (cytosol) Closed in the default model.

14. Metabolism (Formation/Degradation) of ArgAlaThr (MAR10989)
   2 H2O + Arginyl-Alanyl-Threonine → alanine + arginine + threonine  (cytosol) Closed in the default model.

15. Metabolism (Formation/Degradation) of ArgArg (MAR10990)
   H2O + Arginyl-Arginine → 2 arginine  (cytosol) Closed in the default model.

16. Metabolism (Formation/Degradation) of ArgArgLys (MAR10991)
   2 H2O + Arginyl-Arginyl-Lysine → 2 arginine + lysine  (cytosol) Closed in the default model.

17. Metabolism (Formation/Degradation) of ArgArgMet (MAR10992)
   2 H2O + Arginyl-Arginyl-Metheonine → 2 arginine + methionine  (cytosol) Closed in the default model.

18. Metabolism (Formation/Degradation) of ArgCysGly (MAR10993)
   2 H2O + Arginyl-Cystinyl-Glycine → arginine + cysteine + glycine  (cytosol) Closed in the default model.

19. Metabolism (Formation/Degradation) of ArgCysSer (MAR10994)
   2 H2O + Arginyl-Cystinyl-Serine → arginine + cysteine + serine  (cytosol) Closed in the default model.

20. Metabolism (Formation/Degradation) of ArgGluGlu (MAR10995)
   2 H2O + Arginyl-Glutamyl-Glutamate → arginine + 2 glutamate  (cytosol) Closed in the default model.

21. Metabolism (Formation/Degradation) of ArgGluPro (MAR10996)
   2 H2O + Arginyl-Glutamyl-Proline → arginine + glutamate + proline  (cytosol) Closed in the default model.

22. Metabolism (Formation/Degradation) of ArgHisThr (MAR10998)
   2 H2O + Arginyl-Histidyl-Threonine → arginine + histidine + threonine  (cytosol) Closed in the default model.

23. Metabolism (Formation/Degradation) of ArgLeuPhe (MAR10999)
   2 H2O + Arginyl-Leucyl-Phenylalanine → arginine + leucine + phenylalanine  (cytosol) Closed in the default model.

24. Metabolism (Formation/Degradation) of ArgLysAsp (MAR11000)
   2 H2O + Arginyl-Lysyl-Aspartate → arginine + aspartate + lysine  (cytosol) Closed in the default model.

25. Metabolism (Formation/Degradation) of ArgPheArg (MAR11001)
   2 H2O + Arginyl-Phenylalanine-Arginine → 2 arginine + phenylalanine  (cytosol) Closed in the default model.

26. Metabolism (Formation/Degradation) of ArgProMet (MAR11002)
   2 H2O + Arginyl-Prolyl-Methionine → arginine + methionine + proline  (cytosol) Closed in the default model.

27. Metabolism (Formation/Degradation) of ArgProThr (MAR11003)
   2 H2O + Arginyl-Prolyl-Threonine → arginine + proline + threonine  (cytosol) Closed in the default model.

28. Metabolism (Formation/Degradation) of ArgSerSer (MAR11004)
   2 H2O + Arginyl-Seryl-Serine → arginine + 2 serine  (cytosol) Closed in the default model.

29. Metabolism (Formation/Degradation) of ArgtyrVal (MAR11005)
   2 H2O + Argtyrval → arginine + tyrosine + valine  (cytosol) Closed in the default model.

30. Metabolism (Formation/Degradation) of ArgValCys (MAR11006)
   2 H2O + Arginyl-Valyl-Cysteine → arginine + cysteine + valine  (cytosol) Closed in the default model.

31. Metabolism (Formation/Degradation) of ArgValTrp (MAR11007)
   2 H2O + Arginyl-Valyl-Tryptophan → arginine + tryptophan + valine  (cytosol) Closed in the default model.

32. Metabolism (Formation/Degradation) of TrpGlyLeu (MAR11177)
   tryptophan + Glycylleucine → H2O + Tryptophanyl-Glycyl-Leucine  (cytosol) Closed in the default model.

33. Metabolism (Formation/Degradation) of TrpGlyPhe (MAR11178)
   tryptophan + Glycyl-Phenylalanine → H2O + Tryptophanyl-Glycyl-Phenylalanine  (cytosol) Closed in the default model.

34. Metabolism (Formation/Degradation) of TrpProGly (MAR11188)
   tryptophan + L-Prolinylglycine → H+ + H2O + Tryptophanyl-Prolyl-Glycine  (cytosol) Closed in the default model.

35. Metabolism (Formation/Degradation) of AsnAsnArg (MAR11008)
   2 H2O + Asparaginyl-Asparaginyl-Arginine → arginine + 2 asparagine  (cytosol) Closed in the default model.

36. Metabolism (Formation/Degradation) of AsnCysCys (MAR11009)
   2 H2O + Asparaginyl-Cysteinyl-Cysteine → asparagine + 2 cysteine  (cytosol) Closed in the default model.

37. Metabolism (Formation/Degradation) of AsnMetPro (MAR11010)
   2 H2O + Asparaginyl-Methionyl-Proline → asparagine + methionine + proline  (cytosol) Closed in the default model.

38. Metabolism (Formation/Degradation) of AsnPheAsp (MAR11011)
   2 H2O + Asparaginyl-Phenylalanyl-Aspartate → asparagine + aspartate + phenylalanine  (cytosol) Closed in the default model.

39. Metabolism (Formation/Degradation) of AsnPheCys (MAR11012)
   2 H2O + Asparaginyl-Phenylalanyl-Cysteine → asparagine + cysteine + phenylalanine  (cytosol) Closed in the default model.

40. Metabolism (Formation/Degradation) of AsntyrGly (MAR11013)
   2 H2O + Asparaginyl-Tyrosyl-Glycine → asparagine + glycine + tyrosine  (cytosol) Closed in the default model.

41. Metabolism (Formation/Degradation) of AsntyrPhe (MAR11014)
   2 H2O + Asparaginyl-Tyrosyl-Phenylalanine → asparagine + phenylalanine + tyrosine  (cytosol) Closed in the default model.

42. Metabolism (Formation/Degradation) of AsntyrThr (MAR11015)
   2 H2O + Asparaginyl-Tyrosyl-Threonine → asparagine + threonine + tyrosine  (cytosol) Closed in the default model.

43. Metabolism (Formation/Degradation) of AspAlaArg (MAR11016)
   2 H2O + Asparaginyl-Alanyl-Arginine → alanine + arginine + aspartate  (cytosol) Closed in the default model.

44. Metabolism (Formation/Degradation) of AspAsnGlu (MAR11017)
   2 H2O + Aspartyl-Asparaginyl-Glutamate → asparagine + aspartate + glutamate  (cytosol) Closed in the default model.

45. Metabolism (Formation/Degradation) of AspGlu (MAR11018)
   H2O + Aspartyl-Glutamate → aspartate + glutamate  (cytosol) Closed in the default model.

46. Metabolism (Formation/Degradation) of AspGluPro (MAR11019)
   2 H2O + Aspartyl-Glutamyl-Proline → aspartate + glutamate + proline  (cytosol) Closed in the default model.

47. Metabolism (Formation/Degradation) of AspGluTrp (MAR11020)
   2 H2O + Aspartyl-Glutamyl-Tryptophan → aspartate + glutamate + tryptophan  (cytosol) Closed in the default model.

48. Metabolism (Formation/Degradation) of AspHisCys (MAR11021)
   2 H2O + Aspartyl-Histidyl-Cysteine → aspartate + cysteine + histidine  (cytosol) Closed in the default model.

49. Metabolism (Formation/Degradation) of AspHisPro (MAR11022)
   2 H2O + Aspartyl-Histidyl-Proline → aspartate + histidine + proline  (cytosol) Closed in the default model.

50. Metabolism (Formation/Degradation) of AspLysHis (MAR11024)
   2 H2O + Aspartyl-Lysyl-Histidine → aspartate + histidine + lysine  (cytosol) Closed in the default model.

51. Metabolism (Formation/Degradation) of AspMetAsp (MAR11025)
   2 H2O + Aspartyl-Methionyl-Aspartate → 2 aspartate + methionine  (cytosol) Closed in the default model.

52. Metabolism (Formation/Degradation) of AspProLys (MAR11026)
   2 H2O + Aspartyl-Prolyl-Lysine → aspartate + lysine + proline  (cytosol) Closed in the default model.

53. Metabolism (Formation/Degradation) of AspValAsn (MAR11027)
   2 H2O + Aspartyl-Valyl-Asparagine → asparagine + aspartate + valine  (cytosol) Closed in the default model.

54. Metabolism (Formation/Degradation) of CysAsnMet (MAR11028)
   2 H2O + Cystyl-Asparaginyl-Methionine → asparagine + cysteine + methionine  (cytosol) Closed in the default model.

55. Metabolism (Formation/Degradation) of CysAspPhe (MAR11029)
   2 H2O + Cystyl-Aspartyl-Phenylalanine → aspartate + cysteine + phenylalanine  (cytosol) Closed in the default model.

56. Metabolism (Formation/Degradation) of CysCys (MAR11030)
   H2O + Cystyl-Cysteine → 2 cysteine  (cytosol) Closed in the default model.

57. Metabolism (Formation/Degradation) of CysGlnMet (MAR11031)
   2 H2O + Cystyl-Glutaminyl-Methionine → cysteine + glutamine + methionine  (cytosol) Closed in the default model.

58. Metabolism (Formation/Degradation) of CysGluHis (MAR11032)
   2 H2O + Cystyl-Glutamyl-Histidine → cysteine + glutamate + histidine  (cytosol) Closed in the default model.

59. Metabolism (Formation/Degradation) of CysGluTrp (MAR11033)
   2 H2O + Cystyl-Glutamyl-Tryptophan → cysteine + glutamate + tryptophan  (cytosol) Closed in the default model.

60. Metabolism (Formation/Degradation) of CysLeuThr (MAR11034)
   2 H2O + Cystyl-Leucyl-Threonine → cysteine + leucine + threonine  (cytosol) Closed in the default model.

61. Metabolism (Formation/Degradation) of CysSerMet (MAR11035)
   2 H2O + Cystyl-Seryl-Methionine → cysteine + methionine + serine  (cytosol) Closed in the default model.

62. Metabolism (Formation/Degradation) of CystyrAsn (MAR11036)
   2 H2O + Cystyl-Tyrosyl-Asparagine → asparagine + cysteine + tyrosine  (cytosol) Closed in the default model.

63. Metabolism (Formation/Degradation) of GlnAsnGln (MAR11037)
   2 H2O + Glutaminyl-Asparaginyl-Glutamine → asparagine + 2 glutamine  (cytosol) Closed in the default model.

64. Metabolism (Formation/Degradation) of GlnHisHis (MAR11038)
   2 H2O + Glutaminyl-Histidyl-Histidine → glutamine + 2 histidine  (cytosol) Closed in the default model.

65. Metabolism (Formation/Degradation) of GlnHisLys (MAR11039)
   2 H2O + Glutaminyl-Histidyl-Lysine → glutamine + histidine + lysine  (cytosol) Closed in the default model.

66. Metabolism (Formation/Degradation) of GlnLysLys (MAR11040)
   2 H2O + Glutaminyl-Lysyl-Lysine → glutamine + 2 lysine  (cytosol) Closed in the default model.

67. Metabolism (Formation/Degradation) of GlnLysTrp (MAR11041)
   2 H2O + Glutaminyl-Lysyl-Tryptophan → glutamine + lysine + tryptophan  (cytosol) Closed in the default model.

68. Metabolism (Formation/Degradation) of GlnProGlu (MAR11042)
   2 H2O + Glutaminyl-Prolyl-Glutamate → glutamate + glutamine + proline  (cytosol) Closed in the default model.

69. Metabolism (Formation/Degradation) of GlnTrpGlu (MAR11043)
   2 H2O + Glutaminyl-Tryptophanyl-Glutamate → glutamate + glutamine + tryptophan  (cytosol) Closed in the default model.

70. Metabolism (Formation/Degradation) of GlntyrLeu (MAR11044)
   2 H2O + Glutaminyl-Tyrosyl-Leucine → glutamine + leucine + tyrosine  (cytosol) Closed in the default model.

71. Metabolism (Formation/Degradation) of GluArgLeu (MAR11045)
   2 H2O + Glutaminyl-Arginyl-Leucine → arginine + glutamate + leucine  (cytosol) Closed in the default model.

72. Metabolism (Formation/Degradation) of GluAsnLeu (MAR11046)
   2 H2O + Glutaminyl-Asparaginyl-Leucine → asparagine + glutamate + leucine  (cytosol) Closed in the default model.

73. Metabolism (Formation/Degradation) of GluGlu (MAR11047)
   H2O + Glutamyl-Glutamate → 2 glutamate  (cytosol) Closed in the default model.

74. Metabolism (Formation/Degradation) of GluIleLys (MAR11048)
   2 H2O + Glutamyl-Isoleucyl-Lysine → glutamate + isoleucine + lysine  (cytosol) Closed in the default model.

75. Metabolism (Formation/Degradation) of GluLeu (MAR11049)
   H2O + Glutamyl-Leucine → glutamate + leucine  (cytosol) Closed in the default model.

76. Metabolism (Formation/Degradation) of GluMet (MAR11050)
   H2O + Glutamyl-Methionine → glutamate + methionine  (cytosol) Closed in the default model.

77. Metabolism (Formation/Degradation) of GluMetHis (MAR11051)
   2 H2O + Glutamyl-Methioninyl-Histidine → glutamate + histidine + methionine  (cytosol) Closed in the default model.

78. Metabolism (Formation/Degradation) of GluThr (MAR11052)
   H2O + Glutamyl-Threonine → glutamate + threonine  (cytosol) Closed in the default model.

79. Metabolism (Formation/Degradation) of GluThrLys (MAR11053)
   2 H2O + Glutamyl-Threonyl-Lysine → glutamate + lysine + threonine  (cytosol) Closed in the default model.

80. Metabolism (Formation/Degradation) of GluTrpAla (MAR11054)
   2 H2O + Glutamyl-Tryptophanyl-Alanine → alanine + glutamate + tryptophan  (cytosol) Closed in the default model.

81. Metabolism (Formation/Degradation) of GlyHisAsn (MAR11055)
   2 H2O + Glycyl-Histidyl-Asparagine → asparagine + glycine + histidine  (cytosol) Closed in the default model.

82. Metabolism (Formation/Degradation) of GlyHisLys (MAR11056)
   2 H2O + Glycyl-Histidyl-Lysine → glycine + histidine + lysine  (cytosol) Closed in the default model.

83. Metabolism (Formation/Degradation) of GlyLysCys (MAR11057)
   2 H2O + Glycyl-Lysyl-Cysteine → cysteine + glycine + lysine  (cytosol) Closed in the default model.

84. Metabolism (Formation/Degradation) of GlyLysPhe (MAR11058)
   2 H2O + Glycyl-Lysyl-Phenylalanine → glycine + lysine + phenylalanine  (cytosol) Closed in the default model.

85. Metabolism (Formation/Degradation) of GlytyrLys (MAR11059)
   2 H2O + Glycyl-Tyrosyl-Lysine → glycine + lysine + tyrosine  (cytosol) Closed in the default model.

86. Metabolism (Formation/Degradation) of GlyValHis (MAR11060)
   2 H2O + Glycyl-Valyl-Histidine → glycine + histidine + valine  (cytosol) Closed in the default model.

87. Metabolism (Formation/Degradation) of HisArgCys (MAR11061)
   2 H2O + Histidyl-Arginyl-Cysteine → arginine + cysteine + histidine  (cytosol) Closed in the default model.

88. Metabolism (Formation/Degradation) of HisArgSer (MAR11062)
   2 H2O + Histidyl-Arginyl-Serine → arginine + histidine + serine  (cytosol) Closed in the default model.

89. Metabolism (Formation/Degradation) of HisAsp (MAR11063)
   H2O + Histidyl-Aspartate → aspartate + histidine  (cytosol) Closed in the default model.

90. Metabolism (Formation/Degradation) of HisCysCys (MAR11064)
   2 H2O + Histidyl-Cystyl-Cysteine → 2 cysteine + histidine  (cytosol) Closed in the default model.

91. Metabolism (Formation/Degradation) of HisGlnAla (MAR11065)
   2 H2O + Histidyl-Glutaminyl-Alanine → alanine + glutamine + histidine  (cytosol) Closed in the default model.

92. Metabolism (Formation/Degradation) of HisGlu (MAR11066)
   H2O + Histidyl-Glutamate → glutamate + histidine  (cytosol) Closed in the default model.

93. Metabolism (Formation/Degradation) of HisGluGln (MAR11067)
   2 H2O + Histidyl-Glutamyl-Glutamine → glutamate + glutamine + histidine  (cytosol) Closed in the default model.

94. Metabolism (Formation/Degradation) of HisGlyLys (MAR11068)
   2 H2O + Histidyl-Lysyl-Lysine → glycine + histidine + lysine  (cytosol) Closed in the default model.

95. Metabolism (Formation/Degradation) of HisHisLys (MAR11069)
   2 H2O + Histidyl-Histidyl-Lysine → 2 histidine + lysine  (cytosol) Closed in the default model.

96. Metabolism (Formation/Degradation) of HisLysAla (MAR11070)
   2 H2O + Histidyl-Lysyl-Alanine → alanine + histidine + lysine  (cytosol) Closed in the default model.

97. Metabolism (Formation/Degradation) of HisLysGlu (MAR11071)
   2 H2O + Histidyl-Lysyl-Glutamate → glutamate + histidine + lysine  (cytosol) Closed in the default model.

98. Metabolism (Formation/Degradation) of HisLysIle (MAR11072)
   2 H2O + Histidyl-Lysyl-Isoleucine → histidine + isoleucine + lysine  (cytosol) Closed in the default model.

99. Metabolism (Formation/Degradation) of HisLysThr (MAR11073)
   2 H2O + Histidyl-Lysyl-Threonine → histidine + lysine + threonine  (cytosol) Closed in the default model.

100. Metabolism (Formation/Degradation) of HisLysVal (MAR11074)
   2 H2O + Histidyl-Lysyl-Valine → histidine + lysine + valine  (cytosol) Closed in the default model.

101. Metabolism (Formation/Degradation) of HisMet (MAR11075)
   H2O + Histidyl-Methionine → histidine + methionine  (cytosol) Closed in the default model.

102. Metabolism (Formation/Degradation) of HisMetGln (MAR11076)
   2 H2O + Histidyl-Methionyl-Glutamine → glutamine + histidine + methionine  (cytosol) Closed in the default model.

103. Metabolism (Formation/Degradation) of HisPheArg (MAR11077)
   2 H2O + Histidyl-Phenylalanyl-Arginine → arginine + histidine + phenylalanine  (cytosol) Closed in the default model.

104. Metabolism (Formation/Degradation) of HisProLys (MAR11078)
   2 H2O + Histidyl-Prolyl-Lysine → histidine + lysine + proline  (cytosol) Closed in the default model.

105. Metabolism (Formation/Degradation) of HisTrpHis (MAR11079)
   2 H2O + Histidyl-Tryptophanyl-Histidine → 2 histidine + tryptophan  (cytosol) Closed in the default model.

106. Metabolism (Formation/Degradation) of IleArgIle (MAR11080)
   2 H2O + Isoleucyl-Arginyl-Isoleucine → arginine + 2 isoleucine  (cytosol) Closed in the default model.

107. Metabolism (Formation/Degradation) of IleAsnHis (MAR11081)
   2 H2O + Isoleucyl-Asparaginyl-Histidine → asparagine + histidine + isoleucine  (cytosol) Closed in the default model.

108. Metabolism (Formation/Degradation) of IleAsp (MAR11082)
   H2O + Isolecyl-Aspartate → aspartate + isoleucine  (cytosol) Closed in the default model.

109. Metabolism (Formation/Degradation) of IleGlnGlu (MAR11083)
   2 H2O + Isolecyl-Glutaminyl-Glutamate → glutamate + glutamine + isoleucine  (cytosol) Closed in the default model.

110. Metabolism (Formation/Degradation) of IleGlyArg (MAR11084)
   2 H2O + Isolecyl-Glycyl-Arginine → arginine + glycine + isoleucine  (cytosol) Closed in the default model.

111. Metabolism (Formation/Degradation) of IleProLys (MAR11085)
   2 H2O + Isolecyl-Prolyl-Lysine → isoleucine + lysine + proline  (cytosol) Closed in the default model.

112. Metabolism (Formation/Degradation) of IleSerArg (MAR11086)
   2 H2O + Isolecyl-Seryl-Arginine → arginine + isoleucine + serine  (cytosol) Closed in the default model.

113. Metabolism (Formation/Degradation) of IleTrptyr (MAR11087)
   2 H2O + Isolecyl-Tryptophanyl-Tyrosine → isoleucine + tryptophan + tyrosine  (cytosol) Closed in the default model.

114. Metabolism (Formation/Degradation) of LeuAlaArg (MAR11088)
   2 H2O + Leucyl-Alanyl-Arginine → alanine + arginine + leucine  (cytosol) Closed in the default model.

115. Metabolism (Formation/Degradation) of LeuAsnAsp (MAR11089)
   2 H2O + Leucyl-Asparaginyl-Aspartate → asparagine + aspartate + leucine  (cytosol) Closed in the default model.

116. Metabolism (Formation/Degradation) of LeuAspLys (MAR11090)
   2 H2O + Leucyl-Aspartyl-Lysine → aspartate + leucine + lysine  (cytosol) Closed in the default model.

117. Metabolism (Formation/Degradation) of LeuLeuTrp (MAR11091)
   2 H2O + Leucyl-Leucyl-Tryptophan → 2 leucine + tryptophan  (cytosol) Closed in the default model.

118. Metabolism (Formation/Degradation) of LeuPro (MAR11092)
   H2O + Leucyl-Proline → leucine + proline  (cytosol) Closed in the default model.

119. Metabolism (Formation/Degradation) of LeuProArg (MAR11093)
   2 H2O + Leucyl-Prolyl-Arginine → arginine + leucine + proline  (cytosol) Closed in the default model.

120. Metabolism (Formation/Degradation) of LeuSerTrp (MAR11094)
   2 H2O + Leucyl-Seryl-Tryptophan → leucine + serine + tryptophan  (cytosol) Closed in the default model.

121. Metabolism (Formation/Degradation) of LeuTrp (MAR11095)
   H2O + Leucyl-Tryptophan → leucine + tryptophan  (cytosol) Closed in the default model.

122. Metabolism (Formation/Degradation) of LeuTrpArg (MAR11096)
   2 H2O + Leucyl-Tryptophanyl-Arginine → arginine + leucine + tryptophan  (cytosol) Closed in the default model.

123. Metabolism (Formation/Degradation) of Leutyrtyr (MAR11097)
   2 H2O + Leucyl-Tyrosyl-Tyrosine → leucine + 2 tyrosine  (cytosol) Closed in the default model.